blankName (SysBioChalmers/Yarrowia_Multifactor): Fatty acid biosynthesis
Organism: Yarrowia lipolytica CLIB122
25 reactions and 9 genes.

- ATP + bicarbonate + acetyl-CoA + 5.19298e-05 prot_Q6C416 + 0.000193762 prot_Q6CC91 -> H+_p+1 + ADP + malonyl-CoA + phosphate in the cytoplasm. acetyl-CoA carboxylase, encoded by YALI0C11407g and YALI0E30591g.
- bicarbonate [mitochondrion] + ATP [mitochondrion] + acetyl-CoA [mitochondrion] + 2.31741 prot_Q6CC91 [cytoplasm] -> ADP [mitochondrion] + malonyl-CoA [mitochondrion] + H+_p+1 [mitochondrion] + phosphate [mitochondrion]. acetyl-Coa carboxylase, encoded by YALI0C11407g.
- ACP1 [mitochondrion] + malonyl-CoA [mitochondrion] + 0.390526 prot_Q6BZV1 [cytoplasm] + 0.107641 prot_Q6C926 [cytoplasm] + 0.368364 prot_Q6CBE4 [cytoplasm] + 0.311795 prot_Q6CGI2 [cytoplasm] -> CoA [mitochondrion] + carboxyacetyl-ACP [mitochondrion]. malonyl-CoA-ACP transacylase, encoded by YALI0F30679g and YALI0A19096g and YALI0C19624g and YALI0D14850g.
- acetyl-ACP [mitochondrion] + H+_p+1 [mitochondrion] + carboxyacetyl-ACP [mitochondrion] + 258.186 prot_Q6BZV1 [cytoplasm] + 71.1643 prot_Q6C926 [cytoplasm] -> acetoacetyl-ACP [mitochondrion] + ACP1 [mitochondrion] + CO2 [mitochondrion]. B-ketoacyl-ACP synthase (acetoacetyl-ACP), encoded by YALI0F30679g and YALI0D14850g.
- acetoacetyl-ACP [mitochondrion] + NADPH [mitochondrion] + H+_p+1 [mitochondrion] + 0.533161 prot_Q6BZY3 [cytoplasm] -> 3-hydroxybutanoyl-ACP [mitochondrion] + NADP(+) [mitochondrion]. 3-oxoacyl-ACP reductase (3-hydroxybutanoyl-ACP), encoded by YALI0F29975g.
- 3-hydroxybutanoyl-ACP [mitochondrion] + 0.687377 prot_Q6CGI2 [cytoplasm] -> trans-but-2-enoyl-ACP [mitochondrion] + H2O [mitochondrion]. 3-hydroxyacyl-thioester dehydratase (trans-but-2-enoyl-ACP), encoded by YALI0A19096g.
- trans-but-2-enoyl-ACP [mitochondrion] + H2O [mitochondrion] + 0.687377 prot_Q6CGI2 [cytoplasm] -> 3-hydroxybutanoyl-ACP [mitochondrion]. 3-hydroxyacyl-thioester dehydratase (trans-but-2-enoyl-ACP) (reversible), encoded by YALI0A19096g.
- trans-but-2-enoyl-ACP [mitochondrion] + NADPH [mitochondrion] + H+_p+1 [mitochondrion] + 0.297302 prot_Q6CBE4 [cytoplasm] -> butanoyl-ACP [mitochondrion] + NADP(+) [mitochondrion]. enoyl-ACP reductase (butanoyl-ACP), encoded by YALI0C19624g.
- butanoyl-ACP [mitochondrion] + H+_p+1 [mitochondrion] + carboxyacetyl-ACP [mitochondrion] + 258.186 prot_Q6BZV1 [cytoplasm] + 71.1643 prot_Q6C926 [cytoplasm] -> 3-oxo-hexanoyl-ACP [mitochondrion] + ACP1 [mitochondrion] + CO2 [mitochondrion]. B-ketoacyl-ACP synthase (3-oxo-hexanoyl-ACP), encoded by YALI0F30679g and YALI0D14850g.
- 3-oxo-hexanoyl-ACP [mitochondrion] + NADPH [mitochondrion] + H+_p+1 [mitochondrion] + 0.533161 prot_Q6BZY3 [cytoplasm] -> 3-hydroxyhexanoyl-ACP [mitochondrion] + NADP(+) [mitochondrion]. 3-oxoacyl-ACP reductase (3-hydroxyhexanoyl-ACP), encoded by YALI0F29975g.
- 3-hydroxyhexanoyl-ACP [mitochondrion] + 0.687377 prot_Q6CGI2 [cytoplasm] -> trans-hex-2-enoyl-ACP [mitochondrion] + H2O [mitochondrion]. 3-hydroxyacyl-thioester dehydratase (trans-hex-2-enoyl-ACP), encoded by YALI0A19096g.
- trans-hex-2-enoyl-ACP [mitochondrion] + H2O [mitochondrion] + 0.687377 prot_Q6CGI2 [cytoplasm] -> 3-hydroxyhexanoyl-ACP [mitochondrion]. 3-hydroxyacyl-thioester dehydratase (trans-hex-2-enoyl-ACP) (reversible), encoded by YALI0A19096g.
- trans-hex-2-enoyl-ACP [mitochondrion] + NADPH [mitochondrion] + H+_p+1 [mitochondrion] + 0.297302 prot_Q6CBE4 [cytoplasm] -> hexanoyl-ACP [mitochondrion] + NADP(+) [mitochondrion]. enoyl-ACP reductase (hexanoyl-ACP), encoded by YALI0C19624g.
- hexanoyl-ACP [mitochondrion] + H+_p+1 [mitochondrion] + carboxyacetyl-ACP [mitochondrion] + 258.186 prot_Q6BZV1 [cytoplasm] + 71.1643 prot_Q6C926 [cytoplasm] -> 3-oxo-octanoyl-ACP [mitochondrion] + ACP1 [mitochondrion] + CO2 [mitochondrion]. B-ketoacyl-ACP synthase (3-oxo-octanoyl-ACP), encoded by YALI0F30679g and YALI0D14850g.
- 3-oxo-octanoyl-ACP [mitochondrion] + NADPH [mitochondrion] + H+_p+1 [mitochondrion] + 0.533161 prot_Q6BZY3 [cytoplasm] -> 3-hydroxyoctanoyl-ACP [mitochondrion] + NADP(+) [mitochondrion]. 3-oxoacyl-ACP reductase (3-hydroxyoctanoyl-ACP), encoded by YALI0F29975g.
- 3-hydroxyoctanoyl-ACP [mitochondrion] + 0.687377 prot_Q6CGI2 [cytoplasm] -> trans-oct-2-enoyl-ACP [mitochondrion] + H2O [mitochondrion]. 3-hydroxyacyl-thioester dehydratase (trans-oct-2-enoyl-ACP), encoded by YALI0A19096g.
- trans-oct-2-enoyl-ACP [mitochondrion] + H2O [mitochondrion] + 0.687377 prot_Q6CGI2 [cytoplasm] -> 3-hydroxyoctanoyl-ACP [mitochondrion]. 3-hydroxyacyl-thioester dehydratase (trans-oct-2-enoyl-ACP) (reversible), encoded by YALI0A19096g.
- trans-oct-2-enoyl-ACP [mitochondrion] + NADPH [mitochondrion] + H+_p+1 [mitochondrion] + 0.297302 prot_Q6CBE4 [cytoplasm] -> octanoyl-ACP [mitochondrion] + NADP(+) [mitochondrion]. enoyl-ACP reductase (octanoyl-ACP), encoded by YALI0C19624g.
- ACP1 [mitochondrion] + malonyl-CoA [mitochondrion] + 0.0751472 prot_Q6BZY3 [cytoplasm] + 0.0922972 prot_Q6C5F2 [cytoplasm] + 0.0400806 prot_Q6C7X2 [cytoplasm] -> CoA [mitochondrion] + carboxyacetyl-ACP [mitochondrion]. malonyl-CoA-ACP transacylase, encoded by YALI0D24629g and YALI0F29975g and YALI0E18590g.
- CoA [mitochondrion] + carboxyacetyl-ACP [mitochondrion] + 0.177422 prot_Q6BZV1 [cytoplasm] + 0.0489032 prot_Q6C926 [cytoplasm] + 0.167354 prot_Q6CBE4 [cytoplasm] + 0.141653 prot_Q6CGI2 [cytoplasm] -> ACP1 [mitochondrion] + malonyl-CoA [mitochondrion]. malonyl-CoA-ACP transacylase (reversible), encoded by YALI0F30679g and YALI0A19096g and YALI0C19624g and YALI0D14850g.
- ACP1 [mitochondrion] + acetyl-CoA [mitochondrion] + 0.286798 prot_Q6BZV1 [cytoplasm] + 0.0790509 prot_Q6C926 [cytoplasm] + 0.270523 prot_Q6CBE4 [cytoplasm] + 0.228979 prot_Q6CGI2 [cytoplasm] -> acetyl-ACP [mitochondrion] + CoA [mitochondrion]. acetyl-CoA ACP transacylase, encoded by YALI0F30679g and YALI0A19096g and YALI0C19624g and YALI0D14850g.
- acetyl-ACP [mitochondrion] + CoA [mitochondrion] + 0.177422 prot_Q6BZV1 [cytoplasm] + 0.0489032 prot_Q6C926 [cytoplasm] + 0.167354 prot_Q6CBE4 [cytoplasm] + 0.141653 prot_Q6CGI2 [cytoplasm] -> ACP1 [mitochondrion] + acetyl-CoA [mitochondrion]. acetyl-CoA ACP transacylase (reversible), encoded by YALI0F30679g and YALI0A19096g and YALI0C19624g and YALI0D14850g.
- ACP1 [mitochondrion] + acetyl-CoA [mitochondrion] + 0.392951 prot_Q6BZY3 [cytoplasm] + 0.48263 prot_Q6C5F2 [cytoplasm] + 0.209585 prot_Q6C7X2 [cytoplasm] -> acetyl-ACP [mitochondrion] + CoA [mitochondrion]. acetyl-CoA ACP transacylase, encoded by YALI0D24629g and YALI0F29975g and YALI0E18590g.
- acetyl-ACP [mitochondrion] + CoA [mitochondrion] + 0.33431 prot_Q6BZY3 [cytoplasm] + 0.410606 prot_Q6C5F2 [cytoplasm] + 0.178308 prot_Q6C7X2 [cytoplasm] -> ACP1 [mitochondrion] + acetyl-CoA [mitochondrion]. acetyl-CoA ACP transacylase (reversible), encoded by YALI0D24629g and YALI0F29975g and YALI0E18590g.
- CoA [mitochondrion] + carboxyacetyl-ACP [mitochondrion] + 0.33431 prot_Q6BZY3 [cytoplasm] + 0.410606 prot_Q6C5F2 [cytoplasm] + 0.178308 prot_Q6C7X2 [cytoplasm] -> ACP1 [mitochondrion] + malonyl-CoA [mitochondrion]. malonyl-CoA-ACP transacylase (reversible), encoded by YALI0D24629g and YALI0F29975g and YALI0E18590g.